Valine, leucine, and isoleucine metabolism in Campylobacter hyointestinalis subsp lawsonii LMG 15993
Subsystem of EMBL GEMs Campylobacter hyointestinalis subsp lawsonii LMG 15993, a genome-scale metabolic model of Campylobacter hyointestinalis subsp lawsonii LMG 15993. It holds 15 reactions and 10 genes.
The model file names no subsystems; reactions are grouped by the subsystem or pathway that their identifiers have in BiGG, VMH, KEGG or MetaCyc, so a group may be only a fragment of its pathway.

- H+ + 2 Pyruvate -> (S)-2-Acetolactate + CO2 in the cytosol. Acetolactate synthase (EC 2.2.1.6), encoded by WP_034963729.1 and WP_063998059.1.
- (R)-2,3-Dihydroxy-3-methylbutanoate + NADP+ <-> (S)-2-Acetolactate + H+ + NADPH in the cytosol. Ketol-acid reductoisomerase (2,3-dihydroxy-3-methylbutanoate) (EC 1.1.1.86), encoded by WP_034962676.1.
- (R)-2,3-Dihydroxy-3-methylbutanoate -> 3-Methyl-2-oxobutanoate + H2O in the cytosol. Dihydroxy-acid dehydratase (2,3-dihydroxy-3-methylbutanoate) (EC 4.2.1.9), encoded by WP_063998899.1.
- 3-Methyl-2-oxobutanoate + Acetyl-CoA + H2O -> 3-Carboxy-3-hydroxy-4-methylpentanoate + CoA + H+ in the cytosol. 2-isopropylmalate synthase (EC 2.3.3.13), encoded by WP_063998590.1.
- 2-Isopropylmaleate + H2O <-> 3-Carboxy-3-hydroxy-4-methylpentanoate in the cytosol. 2-isopropylmalate hydratase (EC 4.2.1.33), encoded by WP_063997616.1 and WP_063998229.1.
- 2-Oxoglutarate + L-Valine <-> 3-Methyl-2-oxobutanoate + L-Glutamate in the cytosol. Valine transaminase (EC 2.6.1.6), encoded by WP_063997780.1.
- 2-Oxoglutarate + L-Isoleucine <-> (S)-3-Methyl-2-oxopentanoate + L-Glutamate in the cytosol. Isoleucine transaminase (EC 2.6.1.42), encoded by WP_063997780.1.
- 4-Methyl-2-oxopentanoate + L-Glutamate -> 2-Oxoglutarate + L-Leucine in the cytosol. Leucine transaminase (irreversible) (EC 2.6.1.67), encoded by WP_063997780.1.
- 3-Carboxy-2-hydroxy-4-methylpentanoate + NAD+ -> 3-Carboxy-4-methyl-2-oxopentanoate + H+ + NADH in the cytosol. 3-isopropylmalate dehydrogenase (EC 1.1.1.85), encoded by WP_063998228.1.
- 3-Carboxy-4-methyl-2-oxopentanoate + H+ -> 4-Methyl-2-oxopentanoate + CO2 in the cytosol. 2-Oxo-4-methyl-3-carboxypentanoate decarboxylation (EC 1.1.1.85), spontaneous (no gene).
- 3-Carboxy-2-hydroxy-4-methylpentanoate <-> 2-Isopropylmaleate + H2O in the cytosol. 3-isopropylmalate dehydratase (EC 4.2.1.33), encoded by WP_063997616.1 and WP_063998229.1.
- L-Threonine -> 2-Oxobutanoate + Ammonium in the cytosol. L-threonine deaminase (EC 4.3.1.19), encoded by WP_063998129.1.
- 2-Oxobutanoate + H+ + Pyruvate -> (S)-2-Aceto-2-hydroxybutanoate + CO2 in the cytosol. 2-aceto-2-hydroxybutanoate synthase (EC 2.2.1.6), encoded by WP_034963729.1 and WP_063998059.1.
- (S)-2-Aceto-2-hydroxybutanoate + H+ + NADPH <-> (R)-2,3-Dihydroxy-3-methylpentanoate + NADP+ in the cytosol. Ketol-acid reductoisomerase (2-Acetolactate) (EC 1.1.1.86), encoded by WP_034962676.1.
- (R)-2,3-Dihydroxy-3-methylpentanoate -> (S)-3-Methyl-2-oxopentanoate + H2O in the cytosol. Dihydroxy-acid dehydratase (2,3-dihydroxy-3-methylpentanoate) (EC 4.2.1.9), encoded by WP_063998899.1.